Beta oxidation of branched-chain fatty acids (mitochondrial) in Homo sapiens
Subsystem of humanGEM (SysBioChalmers/EnzymeConstrained_humanModels), a genome-scale metabolic model of Homo sapiens. It holds 13 reactions and 10 genes.

reaction | equation | compartment | EC | gene rule | PMID
Medium-Chain Acyl Coenzyme A Dehydrogenase | 4(R),8-dimethyl-nonanoyl-CoA + FAD => 4(R),8-dimethyl-trans-2-nonenoyl-CoA + FADH2 | mitochondria | 1.3.8.7, 1.3.8.8 | ACADL or ACADM | 10407780, 9819701, 9469587
HMR_3523 | 4(R),8-dimethyl-trans-2-nonenoyl-CoA + H2O => 3(S)-hydroxy-4(R),8-dimethyl-nonanoyl-CoA | mitochondria | 4.2.1.17 | HADHA and EHHADH and ECHS1 | 10407780, 9819701, 9469587
HMR_3524 | 3(S)-hydroxy-4(R),8-dimethyl-nonanoyl-CoA + NAD+ => 3-oxo-4(R),8-dimethyl-nonanoyl-CoA + H+ + NADH | mitochondria | 1.1.1.35, 1.1.1.211 | HSD17B10 and HADHA and HADH | 10407780, 9819701, 9469587
HMR_3525 | 3-oxo-4(R),8-dimethyl-nonanoyl-CoA + CoA => 2(R),6-dimethyl-heptanoyl-CoA + acetyl-CoA | mitochondria | 2.3.1.16, 1.1.1.211 | HADHA and HADHB and ACAA2 | 10407780, 9819701, 9469587
HMR_3526 | 2(R),6-dimethyl-heptanoyl-CoA => 2(S),6-dimethyl-heptanoyl-CoA | mitochondria | 5.1.99.4 | AMACR | 10407780, 9819701, 9469587
HMR_3527 | 2(S),6-dimethyl-heptanoyl-CoA + FAD => 2,6-dimethyl-trans-2-heptenoyl-CoA + FADH2 | mitochondria | 1.3.8.7, 1.3.8.8 | ACADL or ACADM | 10407780, 9819701, 9469587
HMR_3528 | 2,6-dimethyl-trans-2-heptenoyl-CoA + H2O => 3(S)-hydroxy-2(S),6-dimethyl-heptanoyl-CoA | mitochondria | 4.2.1.17 | HADHA and EHHADH and ECHS1 | 9469587, 10407780, 9819701
HMR_3529 | 3(S)-hydroxy-2(S),6-dimethyl-heptanoyl-CoA + NAD+ => 3-oxo-(2S)-methylisocapryloyl-CoA + H+ + NADH | mitochondria | 1.1.1.35, 1.1.1.211 | HSD17B10 and HADHA and HADH | 10407780, 9819701, 9469587
HMR_3530 | 3-oxo-(2S)-methylisocapryloyl-CoA + CoA => 4-methyl-pentanoyl-CoA + propanoyl-CoA | mitochondria | 2.3.1.16, 1.1.1.211 | HADHA and HADHB and ACAA2 | 10407780, 9819701, 9469587
HMR_3531 | 4-methyl-pentanoyl-CoA + FAD => 4-methyl-trans-2-pentenoyl-CoA + FADH2 | mitochondria | 1.3.8.7, 1.3.8.8 | ACADL or ACADM | 9469587, 9819701, 10407780
HMR_3532 | 4-methyl-trans-2-pentenoyl-CoA + H2O => 3(S)-hydroxy-4-methyl-pentanoyl-CoA | mitochondria | 4.2.1.17 | HADHA and EHHADH and ECHS1 | 10407780, 9819701, 9469587
HMR_3533 | 3(S)-hydroxy-4-methyl-pentanoyl-CoA + NAD+ => 3-oxo-4-methyl-pentanoyl-CoA + H+ + NADH | mitochondria | 1.1.1.35, 1.1.1.211 | HSD17B10 and HADHA and HADH | 10407780, 9819701, 9469587
HMR_3534 | 3-oxo-4-methyl-pentanoyl-CoA + CoA => acetyl-CoA + isobutyryl-CoA | mitochondria | 2.3.1.16, 1.1.1.211 | HADHA and HADHB and ACAA2 | 10407780, 9819701, 9469587

Genes: ACADL, ACADM, HADHA, EHHADH, ECHS1, HSD17B10, HADH, HADHB, ACAA2, AMACR